One subsystem of filtered-Reactions.tbl (DriesClose/Validation-PaRMMoSaHN), a genome-scale metabolic model of an organism or community that the file does not name: 3 reactions and 2 genes.

1. ATP:L-glutamate 5-phosphotransferase, EC 2.7.2.11
   ATP + L-Glutamate <=> ADP + L-Glutamyl 5-phosphate  (cytosol)
   Genes: HFBJIN_00170

2. L-glutamate-5-semialdehyde:NADP+ 5-oxidoreductase (phosphorylating), EC 1.2.1.41
   H+ + NADPH + L-Glutamyl 5-phosphate => Phosphate + NADP + L-Glutamate5-semialdehyde  (cytosol)
   Genes: HFBJIN_00175

3. (S)-4-Amino-5-oxopentanoate:NADP+ 5-oxidoreductase, EC 1.2.1.41
   NADPH + L-Glutamyl 1-phosphate => Phosphate + NADP + L-Glutamate1-semialdehyde  (cytosol)
   Genes: HFBJIN_00175

Subsystem: L-proline biosynthesis I